EMBL GEMs Moraxella catarrhalis BBH18: Alanine and Aspartate Metabolism
Organism: Moraxella catarrhalis BBH18
7 reactions and 6 genes.
The model file names no subsystems; reactions are grouped by the subsystem or pathway that their identifiers have in BiGG, VMH, KEGG or MetaCyc, so a group may be only a fragment of its pathway.

- L-Alanine <-> D-Alanine in the cytosol. Alanine racemase (EC 5.1.1.1), encoded by WP_013107973.1.
- D-Alanine + FAD + H2O -> FADH2 + Ammonium + Pyruvate in the cytosol. D-Amino acid dehydrogenase (EC 1.4.99.1), encoded by WP_013107615.1.
- 2-Oxoglutarate + L-Alanine <-> L-Glutamate + Pyruvate in the cytosol. L-alanine transaminase (EC 2.6.1.2), encoded by WP_041786807.1.
- 2-Oxoglutarate + L-Aspartate <-> L-Glutamate + Oxaloacetate in the cytosol. Aspartate transaminase (EC 2.6.1.1), encoded by WP_041786807.1.
- 4-Phospho-L-aspartate + H+ + NADPH -> L-Aspartate 4-semialdehyde + NADP+ + Phosphate in the cytosol. Aspartate semialdehyde dehydrogenase  irreversible (EC 1.2.1.11), encoded by WP_003660239.1.
- L-Asparagine + H2O -> L-Aspartate + Ammonium in the cytosol. L-asparaginase (EC 3.5.1.38), encoded by WP_003673272.1.
- L-Aspartate + H2O + O2 -> Hydrogen peroxide + Ammonium + Oxaloacetate in the cytosol. L-aspartate oxidase (EC 1.4.3.2), encoded by WP_013107878.1.